AGORA2 Bacillus cereus F837: Bile acid synthesis
Organism: Bacillus cereus F837
3 reactions and 9 genes.

1. Propanoyl Coenzyme A C-Acyltransferase cytosolic
   3a,7a-Dihydroxy-5b-24-oxocholestanoyl-CoA + CoA -> chenodeoxycholoyl coenzyme a + Propanoyl-CoA  (cytosol)
   Genes: WP_001084197.1

2. Palmitoyl Coenzyme A Hydrolase
   choloyl-CoA(4-) + H2O -> Cholate + CoA + H+  (cytosol)
   Genes: WP_000134899.1 or BCF_RS11560

3. Alcohol Dehydrogenase Bile Acid Biosynthesis
   NAD+ + 5beta-cholestane-3alpha,7alpha,26-triol <-> H+ + NADH + 3alpha,7alpha-dihydroxy-5beta-cholestan-26-al  (cytosol)
   Genes: WP_000546073.1 or BCF_RS21370 or WP_000021739.1 or WP_000645287.1 or BCF_RS11185 or WP_001158498.1

Genes: WP_001084197.1, WP_000134899.1, BCF_RS11560, WP_000546073.1, BCF_RS21370, WP_000021739.1, WP_000645287.1, BCF_RS11185, WP_001158498.1